One subsystem of BL7 (wtscott31/megasphaera-mjr8396c-gem), a genome-scale metabolic model of an organism or community that the file does not name: 20 reactions and 8 genes.

1. L-Glutamate:NAD+ oxidoreductase (deaminating), EC 1.4.1.2
   H2O + L-Glutamate + NAD <=> H+ + NH3 + 2-Oxoglutarate + NADH  (cytosol)
   Genes: APHX01000007_1_6 or APHX01000018_1_57

2. Succinate:CoA ligase (ADP-forming), EC 6.2.1.5
   ATP + CoA + Succinate <=> Phosphate + ADP + Succinyl-CoA  (cytosol)

3. (S)-malate hydro-lyase (fumarate-forming), EC 4.2.1.2
   L-Malate <=> H2O + Fumarate  (cytosol)
   Genes: APHX01000005_1_27 or APHX01000051_1_9 or APHX01000053_1_11

4. citrate hydroxymutase, EC 4.2.1.3
   Citrate <=> Isocitrate  (cytosol)
   Genes: APHX01000028_1_23

5. Isocitrate:NADP+ oxidoreductase (decarboxylating), EC 1.1.1.42
   NADP + Isocitrate => CO2 + NADPH + 2-Oxoglutarate  (cytosol)
   Genes: APHX01000028_1_25

6. Isocitrate:NADP+ oxidoreductase (decarboxylating), EC 1.1.1.42
   NADP + Isocitrate <=> H+ + NADPH + Oxalosuccinate  (cytosol)
   Genes: APHX01000028_1_25

7. oxalosuccinate carboxy-lyase (2-oxoglutarate-forming), EC 1.1.1.42
   H+ + Oxalosuccinate => CO2 + 2-Oxoglutarate  (cytosol)
   Genes: APHX01000028_1_25

8. Isocitrate:NADP+ oxidoreductase, EC 1.1.1.42
   NADP + D-threo-Isocitric acid <=> H+ + NADPH + Oxalosuccinate  (cytosol)
   Genes: APHX01000028_1_25

9. Isocitrate:NADP+ oxidoreductase, EC 1.1.1.42
   NADP + D-erythro-Isocitric acid <=> H+ + NADPH + Oxalosuccinate  (cytosol)
   Genes: APHX01000028_1_25

10. isocitrate hydro-lyase (cis-aconitate-forming), EC 4.2.1.3
   Isocitrate <=> H2O + cis-Aconitate  (cytosol)
   Genes: APHX01000028_1_23

11. citrate hydro-lyase (cis-aconitate-forming), EC 4.2.1.3
   Citrate <=> H2O + cis-Aconitate  (cytosol)
   Genes: APHX01000028_1_23

12. isocitrate hydro-lyase (cis-aconitate-forming), EC 4.2.1.3
   D-threo-Isocitric acid <=> H2O + cis-Aconitate  (cytosol)
   Genes: APHX01000028_1_23

13. isocitrate hydro-lyase (cis-aconitate-forming), EC 4.2.1.3
   D-erythro-Isocitric acid <=> H2O + cis-Aconitate  (cytosol)
   Genes: APHX01000028_1_23

14. Propanoyl-CoA:carbon-dioxide ligase (ADP-forming), EC 6.4.1.3
   ATP + H2CO3 + Propionyl-CoA => Phosphate + H+ + ADP + D-methylmalonyl-CoA  (cytosol)
   Genes: APHX01000023_1_48

15. Itaconate:CoA ligase (ADP-forming), EC 6.2.1.5
   H+ + ATP + CoA + Itaconate <=> Phosphate + ADP + Itaconyl-CoA  (cytosol)

16. butanoyl-CoA:carbon-dioxide ligase (ADP-forming), EC 6.4.1.3
   4 H+ + ATP + H2CO3 + Butyryl-CoA => Phosphate + ADP + Ethylmalonyl-CoA  (cytosol)
   Genes: APHX01000023_1_48

17. citrate hydroxymutase, EC 4.2.1.3
   Citrate <=> D-threo-Isocitric acid  (cytosol)
   Genes: APHX01000028_1_23

18. Isocitrate:NADP+ oxidoreductase (decarboxylating), EC 1.1.1.42
   NADP + D-threo-Isocitric acid => CO2 + NADPH + 2-Oxoglutarate  (cytosol)
   Genes: APHX01000028_1_25

19. citrate hydroxymutase, EC 4.2.1.3
   Citrate <=> D-erythro-Isocitric acid  (cytosol)
   Genes: APHX01000028_1_23

20. Isocitrate:NADP+ oxidoreductase (decarboxylating), EC 1.1.1.42
   NADP + D-erythro-Isocitric acid => CO2 + NADPH + 2-Oxoglutarate  (cytosol)
   Genes: APHX01000028_1_25

Subsystem: methylaspartate cycle